Lactobacillus plantarum strain RI-011 (Tjmoutinho/Lactobacillus): D-Glutamine and D-glutamate metabolism
Organism: Lactiplantibacillus plantarum
3 reactions and 3 genes.
The model file names no subsystems; reactions are grouped by the subsystem or pathway that their identifiers have in BiGG, VMH, KEGG or MetaCyc, so a group may be only a fragment of its pathway.

reaction | equation | compartment | EC | gene rule | PMID
glutamate racemase | L-Glutamate ⇌ D-Glutamate | cytosol | 5.1.1.3 | 1590_._360_._peg_._3024 or 1590_._360_._peg_._1461 | -
UDP-N-acetylmuramoyl-L-alanine:D-glutamate ligase(ADP-forming) | ATP + D-Glutamate + UDP-N-acetylmuramoyl-L-alanine → ADP + Phosphate + H+ + UDP-N-acetylmuramoyl-L-alanyl-D-glutamate | cytosol | 6.3.2.9 | 1590_._360_._peg_._1471 | -
UDP-N-acetylmuramate:L-alanine ligase (ADP-forming) | ATP + L-Alanine + UDP-MurNAc → ADP + Phosphate + H+ + UDP-N-acetylmuramoyl-L-alanine | cytosol | 6.3.2.8 | - | -